Cardiolipin Biosynthesis CL(8:0/12:0/12:0/18:2(9Z,11Z)) (SMP0667965)

Organism: Rattus norvegicus
Category: Metabolite Pathway / Metabolic
Propagated by homology from SMP0226993

Description
Cardiolipin (CL) is an important component of the inner mitochondrial membrane where it constitutes about 20% of the total lipid composition. It is essential for the optimal function of numerous enzymes that are involved in mitochondrial energy metabolism (Wikipedia). Cardiolipin biosynthesis occurs mainly in the mitochondria, but there also exists an alternative synthesis route for CDP-diacylglycerol that takes place in the endoplasmic reticulum. This second route may supplement this pathway. All membrane-localized enzymes are coloured dark green in the image. First, dihydroxyacetone phosphate (or glycerone phosphate) from glycolysis is used by the cytosolic enzyme glycerol-3-phosphate dehydrogenase [NAD(+)] to synthesize sn-glycerol 3-phosphate. Second, the mitochondrial outer membrane enzyme glycerol-3-phosphate acyltransferase esterifies an acyl-group to the sn-1 position of sn-glycerol 3-phosphate to form 1-acyl-sn-glycerol 3-phosphate (lysophosphatidic acid or LPA). Third, the enzyme 1-acyl-sn-glycerol-3-phosphate acyltransferase converts LPA into phosphatidic acid (PA or 1,2-diacyl-sn-glycerol 3-phosphate) by esterifying an acyl-group to the sn-2 position of the glycerol backbone. PA is then transferred to the inner mitochondrial membrane to continue cardiolipin synthesis. Fourth, magnesium-dependent phosphatidate cytidylyltransferase catalyzes the conversion of PA into CDP-diacylglycerol. Fifth, CDP-diacylglycerol--glycerol-3-phosphate 3-phosphatidyltransferase synthesizes phosphatidylglycerophosphate (PGP). Sixth, phosphatidylglycerophosphatase and protein-tyrosine phosphatase dephosphorylates PGP to form phosphatidylglycerol (PG). Last, cardiolipin synthase catalyzes the synthesis of cardiolipin by transferring a phosphatidyl group from a second CDP-diacylglycerol to PG. It requires a divalent metal cation cofactor.

References
PMID 15057822, PMID 22673903, PMID 15489334, PMID 15632090